AGORA2 Staphylococcus aureus M0792: Squalene and cholesterol synthesis
Organism: Staphylococcus aureus M0792
5 reactions and 5 genes.

1. Hydroxymethylglutaryl CoA synthase, EC 2.3.3.10
   CoA + H+ + Hydroxymethylglutaryl-CoA <=> Acetoacetyl-CoA + Acetyl-CoA + H2O  (cytosol)
   Genes: B462_RS16820
   MetaNetX MNXR100660

2. Mevalonate Kinase (ATP) Cytosol
   ATP + (R)-mevalonate => (R)-5-phosphonatomevalonate(3-) + ADP + H+  (cytosol)
   Genes: B462_RS06775
   MetaNetX MNXR3507

3. Phosphomevalonate Kinase, Cytosol
   (R)-5-phosphonatomevalonate(3-) + ATP => (R)-5-Diphosphomevalonate + ADP  (cytosol)
   Genes: B462_RS06785
   MetaNetX MNXR69766

4. Diphosphomevalonate Decarboxylase, Cytosol
   (R)-5-Diphosphomevalonate + ATP => ADP + CO2 + Isopentenyl diphosphate + phosphate  (cytosol)
   Genes: B462_RS06780
   MetaNetX MNXR68753

5. Isopentenyl-Diphosphate D-Isomerase, EC 5.3.3.2
   Isopentenyl diphosphate <=> Dimethylallyl diphosphate  (cytosol)
   Genes: B462_RS15835
   Rhea 23287; KEGG R01123; MetaNetX MNXR100796